Cysteine Metabolism in an organism or community that the file does not name
Subsystem of SRR9274767.asm1 (Gibbons-Lab/2021_microbiome_course_data), a genome-scale metabolic model of an organism or community that the file does not name. It holds 16 reactions and 23 genes.
The model file names no subsystems; reactions are grouped by the subsystem or pathway that their identifiers have in BiGG, VMH, KEGG or MetaCyc, so a group may be only a fragment of its pathway.

reaction | equation | compartment | EC | gene rule | PMID
3SALATAi: 3-sulfino-alanine transaminase (irreversible) | 3-Sulfino-L-alanine + 2-Oxoglutarate + H+ <-> 3-Sulfinopyruvate + L-Glutamate | cytosol | 2.6.1.1 | k141_1022_1 or k141_3289_5 | -
AMPTASECG: Alanyl aminopeptidase (cys-gly) | Cys Gly + H2O -> L-Cysteine + Glycine | cytosol | 3.4.11.1, 3.4.11.2, 3.4.11.23, 3.4.13.-, 3.4.13.18 | k141_1501_2 or k141_1641_2 or k141_2819_2 | -
CYSDS: Cysteine Desulfhydrase | L-Cysteine + H2O -> Hydrogen sulfide + Ammonium + Pyruvate | cytosol | 4.4.1.1, 4.4.1.28, 4.4.1.8 | k141_1293_19 or k141_1750_3 or k141_1776_7 | -
CYSS: Cysteine synthase | O-Acetyl-L-serine + Hydrogen sulfide -> Acetate + L-Cysteine + H+ | cytosol | 2.5.1.47, 2.5.1.65 | k141_1476_3 or k141_1604_1 or k141_1776_7 or k141_2688_3 or k141_2858_4 | -
CYSDSF: Cysteine desulfurase | L-Cysteine <-> L-Alanine + Sulfur | cytosol | - | k141_13_1 | -
CYSTA: Cysteine transaminase | 2-Oxoglutarate + L-Cysteine -> L-Glutamate + Mercaptopyruvate | cytosol | 2.6.1.1, 2.6.1.3 | k141_1022_1 or k141_2638_1 or k141_3289_5 | -
CYSS_2: Cysteine synthase | O-Acetyl-L-serine + Hydrogen sulfide -> Acetate + L-Cysteine + H+ | cytosol | 2.5.1.47, 2.5.1.65 | k141_2858_4 | -
ASPA2 | 3-Sulfino-L-alanine + 2-Oxoglutarate + H+ -> 3-Sulfinopyruvate + L-Glutamate | cytosol | - | k141_3289_5 | -
SADT2: Sulfate adenyltransferase | ATP + GTP + H2O + Sulfate -> Adenosine 5'-phosphosulfate + GDP + Phosphate + Diphosphate | cytosol | 2.7.7.4 | k141_1853_1 and k141_1853_2 | -
ADSK: Adenylyl-sulfate kinase | Adenosine 5'-phosphosulfate + ATP -> ADP + H+ + 3'-Phosphoadenylyl sulfate | cytosol | 2.7.1.25 | k141_1853_1 or (k141_1853_1 and k141_1853_2) | -
PAPSR: Phosphoadenylyl-sulfate reductase (thioredoxin) | 3'-Phosphoadenylyl sulfate + Reduced thioredoxin -> 2 H+ + Adenosine 3',5'-bisphosphate + Sulfite + Oxidized thioredoxin | cytosol | 1.8.4.8 | k141_1391_1 or k141_271_2 or k141_521_1 or k141_717_4 | -
SULR: Sulfite reductase (NADPH2) | 5 H+ + 3 NADPH + Sulfite -> 3 H2O + Hydrogen sulfide + 3 NADP+ | cytosol | 1.8.1.2 | k141_1198_1 | -
SERAT: Serine O-acetyltransferase | Acetyl-CoA + L-Serine <-> O-Acetyl-L-serine + CoA | cytosol | 2.3.1.30 | k141_30_2 | -
AHSERL4: Cysteine synthase  Thiosulfate | O-Acetyl-L-serine + Reduced thioredoxin + Thiosulfate -> Acetate + L-Cysteine + H+ + Sulfite + Oxidized thioredoxin | cytosol | 2.5.1.47, 2.5.1.49, 4.2.99.8 | k141_1776_7 or k141_2858_4 | -
SLCYSS: O-acetyl-L-serine sulfhydrylase | O-Acetyl-L-serine + Thiosulfate -> Acetate + S-Sulfo-L-cysteine | cytosol | 2.5.1.47 | k141_1476_3 or k141_2688_3 or k141_2858_4 or k141_3084_14 | -
SCYSSL: S-sulfo-L-cysteine sulfite lyase | 2 Reduced glutathione + S-Sulfo-L-cysteine -> L-Cysteine + Oxidized glutathione + H+ + Sulfite | cytosol | - | - | -